Pathway: Phosphonate and phosphinate metabolism - Lachnospiraceae bacterium JLR.KK008
KEGG pathway lbp00440
Organism: Lachnospiraceae bacterium JLR.KK008 (Prokaryotes > Bacteria > Clostridia > unclassified Lachnospiraceae)
The steps and any description are KEGG's general ones. This genome's genes are matched to them by orthology.
Only part of this genome's gene assignments is listed here.
Class: Metabolism > Metabolism of other amino acids

Reactions
  3-Phosphonopyruvate => Phosphonoacetaldehyde. 3-Phosphonopyruvate <=> Phosphonoacetaldehyde + CO2 (R04053, EC 4.1.1.82). Catalysed by phosphonopyruvate decarboxylase: aepY (V1224_02260).
